One subsystem of blankName (QuantitativeBiology/ai-hackathon-humangem), a genome-scale metabolic model of Homo sapiens: 76 reactions and 13 genes.

reaction | equation | compartment | EC | gene rule | PMID
MAR07373 | H2O + keratan sulfate I => 6-deoxy-L-galactose + keratan sulfate I, degradation product 1 | extracellular | 3.2.1.51 | FUCA2 or FUCA1 | -
MAR07375 | H2O + keratan sulfate I => 6-deoxy-L-galactose + keratan sulfate I, degradation product 1 | lysosome | 3.2.1.51 | FUCA2 or FUCA1 | -
MAR07376 | H2O + keratan sulfate I, degradation product 1 => [protein]-L-asparagine + keratan sulfate I, degradation product 2 | lysosome | 3.5.1.26 | AGA | -
MAR07377 | H2O + keratan sulfate I, degradation product 2 => keratan sulfate I, degradation product 3 + N-acetylglucosamine | lysosome | 3.2.1.96 | ENGASE | -
MAR07378 | H2O + keratan sulfate I, degradation product 3 => keratan sulfate I, degradation product 4 + N-acetylneuraminate | lysosome | 3.1.6.4, 3.2.1.18, 3.2.1.23, 3.4.16.5 | CTSA and GALNS and GLB1 and NEU1 | -
MAR07379 | H2O + keratan sulfate I, degradation product 4 => H+ + keratan sulfate I, degradation product 5 + sulfate | lysosome | 3.1.6.4, 3.2.1.18, 3.2.1.23, 3.4.16.5 | CTSA and GALNS and GLB1 and NEU1 | -
MAR07380 | 2 H2O + keratan sulfate I, degradation product 5 => 2 galactose + keratan sulfate I, degradation product 6 | lysosome | 3.1.6.4, 3.2.1.18, 3.2.1.23, 3.4.16.5 | CTSA and GALNS and GLB1 and NEU1 | -
MAR07381 | H2O + keratan sulfate I, degradation product 6 => H+ + keratan sulfate I, degradation product 7 + sulfate | lysosome | 3.1.6.14 | GNS | -
MAR07383 | 2 H2O + keratan sulfate I, degradation product 7 => keratan sulfate I, degradation product 8 + 2 N-acetylglucosamine | lysosome | 3.2.1.52 | HEXB or HEXD or HEXA | -
MAR07384 | H2O + keratan sulfate I, degradation product 8 => galactose + keratan sulfate I, degradation product 9 | lysosome | 3.1.6.4, 3.2.1.18, 3.2.1.23, 3.4.16.5 | CTSA and GALNS and GLB1 and NEU1 | -
MAR07385 | H2O + keratan sulfate I, degradation product 9 => H+ + keratan sulfate I, degradation product 10 + sulfate | lysosome | 3.1.6.14 | GNS | -
MAR07386 | H2O + keratan sulfate I, degradation product 10 => keratan sulfate I, degradation product 11 + N-acetylglucosamine | lysosome | 3.2.1.52 | HEXB or HEXD or HEXA | -
MAR07388 | H2O + keratan sulfate I, degradation product 11 => galactose + keratan sulfate I, degradation product 12 | lysosome | 3.1.6.4, 3.2.1.18, 3.2.1.23, 3.4.16.5 | CTSA and GALNS and GLB1 and NEU1 | -
MAR07389 | H2O + keratan sulfate I, degradation product 12 => H+ + keratan sulfate I, degradation product 13 + sulfate | lysosome | 3.1.6.14 | GNS | -
MAR07390 | H2O + keratan sulfate I, degradation product 13 => keratan sulfate I, degradation product 14 + N-acetylglucosamine | lysosome | 3.2.1.52 | HEXB or HEXD or HEXA | -
MAR07392 | H2O + keratan sulfate I, degradation product 14 => galactose + keratan sulfate I, degradation product 15 | lysosome | 3.1.6.4, 3.2.1.18, 3.2.1.23, 3.4.16.5 | CTSA and GALNS and GLB1 and NEU1 | -
MAR07393 | H2O + keratan sulfate I, degradation product 15 => H+ + keratan sulfate I, degradation product 16 + sulfate | lysosome | 3.1.6.14 | GNS | -
MAR07394 | H2O + keratan sulfate I, degradation product 16 => keratan sulfate I, degradation product 17 + N-acetylglucosamine | lysosome | 3.2.1.52 | HEXB or HEXD or HEXA | -
MAR07396 | H2O + keratan sulfate I, degradation product 17 => galactose + keratan sulfate I, degradation product 18 | lysosome | 3.1.6.4, 3.2.1.18, 3.2.1.23, 3.4.16.5 | CTSA and GALNS and GLB1 and NEU1 | -
MAR07397 | H2O + keratan sulfate I, degradation product 18 => H+ + keratan sulfate I, degradation product 19 + sulfate | lysosome | 3.1.6.14 | GNS | -
MAR07399 | H2O + keratan sulfate I, degradation product 19 => keratan sulfate I, degradation product 20 + N-acetylglucosamine | lysosome | 3.2.1.52 | HEXB or HEXD or HEXA | -
MAR07400 | H2O + keratan sulfate I, degradation product 20 => galactose + keratan sulfate I, degradation product 21 | lysosome | 3.1.6.4, 3.2.1.18, 3.2.1.23, 3.4.16.5 | CTSA and GALNS and GLB1 and NEU1 | -
MAR07401 | H2O + keratan sulfate I, degradation product 21 => H+ + keratan sulfate I, degradation product 22 + sulfate | lysosome | 3.1.6.14 | GNS | -
MAR07402 | H2O + keratan sulfate I, degradation product 22 => keratan sulfate I, degradation product 23 + N-acetylglucosamine | lysosome | 3.2.1.52 | HEXB or HEXD or HEXA | -
MAR07404 | H2O + keratan sulfate I, degradation product 23 => galactose + keratan sulfate I, degradation product 24 | lysosome | 3.1.6.4, 3.2.1.18, 3.2.1.23, 3.4.16.5 | CTSA and GALNS and GLB1 and NEU1 | -
MAR07405 | H2O + keratan sulfate I, degradation product 24 => H+ + keratan sulfate I, degradation product 25 + sulfate | lysosome | 3.1.6.14 | GNS | -
MAR07406 | H2O + keratan sulfate I, degradation product 25 => keratan sulfate I, degradation product 26 + N-acetylglucosamine | lysosome | 3.2.1.52 | HEXB or HEXD or HEXA | -
MAR07408 | H2O + keratan sulfate I, degradation product 26 => galactose + keratan sulfate I, degradation product 27 | lysosome | 3.1.6.4, 3.2.1.18, 3.2.1.23, 3.4.16.5 | CTSA and GALNS and GLB1 and NEU1 | -
MAR07409 | H2O + keratan sulfate I, degradation product 27 => H+ + keratan sulfate I, degradation product 28 + sulfate | lysosome | 3.1.6.14 | GNS | -
MAR07410 | H2O + keratan sulfate I, degradation product 28 => keratan sulfate I, degradation product 29 + N-acetylglucosamine | lysosome | 3.2.1.52 | HEXB or HEXD or HEXA | -
MAR07412 | H2O + keratan sulfate I, degradation product 29 => galactose + keratan sulfate I, degradation product 30 | lysosome | 3.1.6.4, 3.2.1.18, 3.2.1.23, 3.4.16.5 | CTSA and GALNS and GLB1 and NEU1 | -
MAR07413 | H2O + keratan sulfate I, degradation product 30 => H+ + keratan sulfate I, degradation product 31 + sulfate | lysosome | 3.1.6.14 | GNS | -
MAR07414 | H2O + keratan sulfate I, degradation product 31 => keratan sulfate I, degradation product 32 + N-acetylglucosamine | lysosome | 3.2.1.52 | HEXB or HEXD or HEXA | -
MAR07416 | H2O + keratan sulfate I, degradation product 32 => galactose + keratan sulfate I, degradation product 33 | lysosome | 3.1.6.4, 3.2.1.18, 3.2.1.23, 3.4.16.5 | CTSA and GALNS and GLB1 and NEU1 | -
MAR07417 | H2O + keratan sulfate I, degradation product 33 => H+ + keratan sulfate I, degradation product 34 + sulfate | lysosome | 3.1.6.14 | GNS | -
MAR07419 | H2O + keratan sulfate I, degradation product 34 => keratan sulfate I, degradation product 35 + N-acetylglucosamine | lysosome | 3.2.1.52 | HEXB or HEXD or HEXA | -
MAR07420 | H2O + keratan sulfate I, degradation product 35 => galactose + keratan sulfate I, degradation product 36 | lysosome | 3.1.6.4, 3.2.1.18, 3.2.1.23, 3.4.16.5 | CTSA and GALNS and GLB1 and NEU1 | -
MAR07421 | H2O + keratan sulfate I, degradation product 36 => H+ + keratan sulfate I, degradation product 37 + sulfate | lysosome | 3.1.6.14 | GNS | -
MAR07422 | H2O + keratan sulfate I, degradation product 37 => keratan sulfate I, degradation product 38 + N-acetylglucosamine | lysosome | 3.2.1.52 | HEXB or HEXD or HEXA | -
MAR07424 | H2O + keratan sulfate I, degradation product 38 => galactose + keratan sulfate I, degradation product 39 | lysosome | 3.1.6.4, 3.2.1.18, 3.2.1.23, 3.4.16.5 | CTSA and GALNS and GLB1 and NEU1 | -
MAR07425 | H2O + keratan sulfate I, degradation product 39 => keratan sulfate I, degradation product 40 + N-acetylglucosamine | lysosome | 3.2.1.52 | HEXB or HEXD or HEXA | -
MAR07426 | H2O + keratan sulfate I, degradation product 40 => galactose + keratan sulfate I, degradation product 41 | lysosome | 3.1.6.4, 3.2.1.18, 3.2.1.23, 3.4.16.5 | CTSA and GALNS and GLB1 and NEU1 | -
MAR07427 | H2O + keratan sulfate I, degradation product 41 => (alpha-D-mannosyl)2-beta-D-mannosyl-N-acetylglucosamine + N-acetylglucosamine | lysosome | 3.2.1.52 | HEXB or HEXD or HEXA | -
MAR07423 | 2 H2O + keratan sulfate I, degradation product 36 => H+ + keratan sulfate I, degradation product 38 + N-acetylglucosamine + sulfate | lysosome | 3.2.1.52 | HEXB or HEXD or HEXA | -
MAR07418 | 2 H2O + keratan sulfate I, degradation product 33 => H+ + keratan sulfate I, degradation product 35 + N-acetylglucosamine + sulfate | lysosome | 3.2.1.52 | HEXB or HEXD or HEXA | -
MAR07415 | 2 H2O + keratan sulfate I, degradation product 30 => H+ + keratan sulfate I, degradation product 32 + N-acetylglucosamine + sulfate | lysosome | 3.2.1.52 | HEXB or HEXD or HEXA | -
MAR07411 | 2 H2O + keratan sulfate I, degradation product 27 => H+ + keratan sulfate I, degradation product 29 + N-acetylglucosamine + sulfate | lysosome | 3.2.1.52 | HEXB or HEXD or HEXA | -
MAR07407 | 2 H2O + keratan sulfate I, degradation product 24 => H+ + keratan sulfate I, degradation product 26 + N-acetylglucosamine + sulfate | lysosome | 3.2.1.52 | HEXB or HEXD or HEXA | -
MAR07403 | 2 H2O + keratan sulfate I, degradation product 21 => H+ + keratan sulfate I, degradation product 23 + N-acetylglucosamine + sulfate | lysosome | 3.2.1.52 | HEXB or HEXD or HEXA | -
MAR07398 | 2 H2O + keratan sulfate I, degradation product 18 => H+ + keratan sulfate I, degradation product 20 + N-acetylglucosamine + sulfate | lysosome | 3.2.1.52 | HEXB or HEXD or HEXA | -
MAR07395 | 2 H2O + keratan sulfate I, degradation product 15 => H+ + keratan sulfate I, degradation product 17 + N-acetylglucosamine + sulfate | lysosome | 3.2.1.52 | HEXB or HEXD or HEXA | -
MAR07391 | 2 H2O + keratan sulfate I, degradation product 12 => H+ + keratan sulfate I, degradation product 14 + N-acetylglucosamine + sulfate | lysosome | 3.2.1.52 | HEXB or HEXD or HEXA | -
MAR07387 | 2 H2O + keratan sulfate I, degradation product 9 => H+ + keratan sulfate I, degradation product 11 + N-acetylglucosamine + sulfate | lysosome | 3.2.1.52 | HEXB or HEXD or HEXA | -
MAR07382 | 3 H2O + keratan sulfate I, degradation product 6 => H+ + keratan sulfate I, degradation product 8 + 2 N-acetylglucosamine + sulfate | lysosome | 3.2.1.52 | HEXB or HEXD or HEXA | -
MAR07455 | H2O + keratan sulfate II (core 2-linked) => keratan sulfate II (core 2-linked), degradation product 1 + N-acetylneuraminate | lysosome | 3.1.6.4, 3.2.1.18, 3.2.1.23, 3.4.16.5 | CTSA and GALNS and GLB1 and NEU1 | -
MAR07456 | H2O + keratan sulfate II (core 2-linked), degradation product 1 => H+ + keratan sulfate II (core 2-linked), degradation product 2 + sulfate | lysosome | 3.1.6.4, 3.2.1.18, 3.2.1.23, 3.4.16.5 | CTSA and GALNS and GLB1 and NEU1 | -
MAR07457 | 2 H2O + keratan sulfate II (core 2-linked), degradation product 2 => 2 galactose + keratan sulfate II (core 2-linked), degradation product 3 | lysosome | 3.1.6.4, 3.2.1.18, 3.2.1.23, 3.4.16.5 | CTSA and GALNS and GLB1 and NEU1 | -
MAR07458 | H2O + keratan sulfate II (core 2-linked), degradation product 3 => H+ + keratan sulfate II (core 2-linked), degradation product 4 + sulfate | lysosome | 3.1.6.14 | GNS | -
MAR07460 | H2O + keratan sulfate II (core 2-linked), degradation product 4 => keratan sulfate II (core 2-linked), degradation product 5 + N-acetylglucosamine | lysosome | 3.2.1.52 | HEXB or HEXD or HEXA | -
MAR07461 | H2O + keratan sulfate II (core 2-linked), degradation product 5 => galactose + keratan sulfate II (core 2-linked), degradation product 6 | lysosome | 3.1.6.4, 3.2.1.18, 3.2.1.23, 3.4.16.5 | CTSA and GALNS and GLB1 and NEU1 | -
MAR07462 | 2 H2O + keratan sulfate II (core 2-linked), degradation product 6 => H+ + keratan sulfate II (core 2-linked), degradation product 8 + N-acetylglucosamine + sulfate | lysosome | 3.2.1.52 | HEXB or HEXD or HEXA | -
MAR07465 | H2O + keratan sulfate II (core 2-linked), degradation product 8 => galactose + keratan sulfate II (core 2-linked), degradation product 9 | lysosome | 3.1.6.4, 3.2.1.18, 3.2.1.23, 3.4.16.5 | CTSA and GALNS and GLB1 and NEU1 | -
MAR07466 | H2O + keratan sulfate II (core 2-linked), degradation product 9 => F1alpha + N-acetylglucosamine | lysosome | 3.2.1.52 | HEXB or HEXD or HEXA | -
MAR07467 | F1alpha + H2O => core 6 + galactose | lysosome | 3.1.6.4, 3.2.1.18, 3.2.1.23, 3.4.16.5 | CTSA and GALNS and GLB1 and NEU1 | -
MAR07468 | core 6 + H2O => N-acetylglucosamine + Tn-antigen | lysosome | - | - | -
MAR07469 | H+ + Tn-antigen + UDP => [protein]-L-serine + UDP-N-acetyl-D-galactosamine | lysosome | 3.2.1.49 | NAGA | -
N-Acetylgalactosaminidase, Alpha- | H+ + Tn-antigen + UDP => UDP-N-acetyl-D-galactosamine + Protein-Linked Serine Or Threonine Residue (O-Glycosylation Site) | lysosome | 3.2.1.49 | NAGA | 2174888, 2551294
MAR07463 | H2O + keratan sulfate II (core 2-linked), degradation product 6 => H+ + keratan sulfate II (core 2-linked), degradation product 7 + sulfate | lysosome | 3.1.6.14 | GNS | -
MAR07464 | H2O + keratan sulfate II (core 2-linked), degradation product 7 => keratan sulfate II (core 2-linked), degradation product 8 + N-acetylglucosamine | lysosome | 3.2.1.52 | HEXB or HEXD or HEXA | -
MAR07459 | 2 H2O + keratan sulfate II (core 2-linked), degradation product 3 => H+ + keratan sulfate II (core 2-linked), degradation product 5 + N-acetylglucosamine + sulfate | lysosome | 3.2.1.52 | HEXB or HEXD or HEXA | -
MAR07484 | H2O + keratan sulfate II (core 4-linked) => keratan sulfate II (core 4-linked), degradation product 1 + N-acetylneuraminate | lysosome | 3.1.6.4, 3.2.1.18, 3.2.1.23, 3.4.16.5 | CTSA and GALNS and GLB1 and NEU1 | -
MAR07485 | H2O + keratan sulfate II (core 4-linked), degradation product 1 => H+ + keratan sulfate II (core 4-linked), degradation product 2 + sulfate | lysosome | 3.1.6.4, 3.2.1.18, 3.2.1.23, 3.4.16.5 | CTSA and GALNS and GLB1 and NEU1 | -
MAR07486 | 2 H2O + keratan sulfate II (core 4-linked), degradation product 2 => 2 galactose + keratan sulfate II (core 4-linked), degradation product 3 | lysosome | 3.1.6.4, 3.2.1.18, 3.2.1.23, 3.4.16.5 | CTSA and GALNS and GLB1 and NEU1 | -
MAR07487 | H2O + keratan sulfate II (core 4-linked), degradation product 3 => H+ + keratan sulfate II (core 4-linked), degradation product 4 + sulfate | lysosome | 3.1.6.14 | GNS | -
MAR07489 | 2 H2O + keratan sulfate II (core 4-linked), degradation product 4 => keratan sulfate II (core 2-linked), degradation product 5 + 2 N-acetylglucosamine | lysosome | 3.2.1.52 | HEXB or HEXD or HEXA | -
MAR07488 | 3 H2O + keratan sulfate II (core 4-linked), degradation product 3 => H+ + keratan sulfate II (core 2-linked), degradation product 5 + 2 N-acetylglucosamine + sulfate | lysosome | 3.2.1.52 | HEXB or HEXD or HEXA | -

Genes: FUCA2, FUCA1, AGA, ENGASE, CTSA, GALNS, GLB1, NEU1, GNS, HEXB, HEXD, HEXA, NAGA

Subsystem: Keratan sulfate degradation